Cardiolipin Biosynthesis CL(i-12:0/13:0/13:0/18:0) (SMP0669302)

Organism: Rattus norvegicus
Category: Metabolite Pathway / Metabolic
Propagated by homology from SMP0227846

Description:
Cardiolipin (CL) is an important component of the inner mitochondrial membrane where it constitutes about 20% of the total lipid composition. It is essential for the optimal function of numerous enzymes that are involved in mitochondrial energy metabolism (Wikipedia). Cardiolipin biosynthesis occurs mainly in the mitochondria, but there also exists an alternative synthesis route for CDP-diacylglycerol that takes place in the endoplasmic reticulum. This second route may supplement this pathway. All membrane-localized enzymes are coloured dark green in the image. First, dihydroxyacetone phosphate (or glycerone phosphate) from glycolysis is used by the cytosolic enzyme glycerol-3-phosphate dehydrogenase [NAD(+)] to synthesize sn-glycerol 3-phosphate. Second, the mitochondrial outer membrane enzyme glycerol-3-phosphate acyltransferase esterifies an acyl-group to the sn-1 position of sn-glycerol 3-phosphate to form 1-acyl-sn-glycerol 3-phosphate (lysophosphatidic acid or LPA). Third, the enzyme 1-acyl-sn-glycerol-3-phosphate acyltransferase converts LPA into phosphatidic acid (PA or 1,2-diacyl-sn-glycerol 3-phosphate) by esterifying an acyl-group to the sn-2 position of the glycerol backbone. PA is then transferred to the inner mitochondrial membrane to continue cardiolipin synthesis. Fourth, magnesium-dependent phosphatidate cytidylyltransferase catalyzes the conversion of PA into CDP-diacylglycerol. Fifth, CDP-diacylglycerol--glycerol-3-phosphate 3-phosphatidyltransferase synthesizes phosphatidylglycerophosphate (PGP). Sixth, phosphatidylglycerophosphatase and protein-tyrosine phosphatase dephosphorylates PGP to form phosphatidylglycerol (PG). Last, cardiolipin synthase catalyzes the synthesis of cardiolipin by transferring a phosphatidyl group from a second CDP-diacylglycerol to PG. It requires a divalent metal cation cofactor.

References:
PMID 15057822, PMID 22673903, PMID 15489334, PMID 15632090